A KEGG organism pathway
Organism: Azospirillum sp. TSH100 (Prokaryotes > Bacteria > Alphaproteobacteria > Azospirillum) (part 4 of 10)
The steps and any description are KEGG's general ones. This genome's genes are matched to them by orthology.

[Reaction sequence 55]
2) GDP-4-dehydro-6-deoxy-D-mannose <=> GDP-6-deoxy-D-mannose. GDP-6-deoxy-D-mannose + NAD+ <=> GDP-4-dehydro-6-deoxy-D-mannose + NADH + H+ (R03397, EC 1.1.1.281). Catalysed by GDP-4-dehydro-6-deoxy-D-mannose reductase: E6C72_30875. Alternatively: GDP-6-deoxy-D-mannose + NADP+ <=> GDP-4-dehydro-6-deoxy-D-mannose + NADPH + H+ (R03399, EC 1.1.1.281). Catalysed by GDP-4-dehydro-6-deoxy-D-mannose reductase: E6C72_30875.

[Reaction sequence 56]
1) L-Serine <=> O-Acetyl-L-serine. L-Serine + Acetyl-CoA <=> O-Acetyl-L-serine + CoA (R00586, EC 2.3.1.30). Catalysed by serine O-acetyltransferase: cysE (E6C72_00230), cysE (E6C72_07250), E6C72_13040, cysE (E6C72_17810), cysE (E6C72_26520).
2) O-Acetyl-L-serine + Hydrogen sulfide <=> L-Cysteine. O-Acetyl-L-serine + Hydrogen sulfide <=> L-Cysteine + Acetate (R00897, EC 2.5.1.47). Catalysed by cysteine synthase: cysK (E6C72_06165), E6C72_09685, E6C72_11360.

[Reaction sequence 57]
1) L-Arginine <=> L-Ornithine. L-Arginine + H2O <=> L-Ornithine + Urea (R00551, EC 3.5.3.1). Catalysed by arginase: rocF (E6C72_23665).
2) L-Ornithine <=> Putrescine. L-Ornithine <=> Putrescine + CO2 (R00670, EC 4.1.1.17). Catalysed by ornithine decarboxylase: E6C72_07075, E6C72_10405, E6C72_20565.

[Reaction sequence 58]
1) L-Glutamate <=> gamma-L-Glutamyl-L-cysteine. ATP + L-Glutamate + L-Cysteine <=> ADP + Orthophosphate + gamma-L-Glutamyl-L-cysteine (R00894, EC 6.3.2.2). Catalysed by glutamate---cysteine ligase: E6C72_07800; glutamate---cysteine ligase / carboxylate-amine ligase: E6C72_07000.
2) gamma-L-Glutamyl-L-cysteine <=> Glutathione. ATP + gamma-L-Glutamyl-L-cysteine + Glycine <=> ADP + Orthophosphate + Glutathione (R00497, EC 6.3.2.3). Catalysed by glutathione synthase: gshB (E6C72_04020).

[Reaction sequence 59]
1) Acetyl-CoA <=> Acetyl phosphate. Acetyl-CoA + Orthophosphate <=> CoA + Acetyl phosphate (R00230, EC 2.3.1.8). Catalysed by phosphate acetyltransferase: E6C72_07480, E6C72_24860.
2) Acetyl phosphate <=> Acetate. ATP + Acetate <=> ADP + Acetyl phosphate (R00315, EC 2.7.2.1). Catalysed by acetate kinase: E6C72_07485, E6C72_24865.

[Reaction sequence 60]
1) (S)-Malate <=> Pyruvate + CO2. (S)-Malate + NADP+ <=> Pyruvate + CO2 + NADPH + H+ (R00216, EC 1.1.1.40). Catalysed by malate dehydrogenase (oxaloacetate-decarboxylating)(NADP+): E6C72_04530, E6C72_17770, E6C72_20530.
2) Pyruvate <=> Phosphoenolpyruvate. ATP + Pyruvate + Orthophosphate <=> AMP + Phosphoenolpyruvate + Diphosphate (R00206, EC 2.7.9.1). Catalysed by pyruvate, orthophosphate dikinase: E6C72_03130.

[Reaction sequence 61]
1) L-Proline <=> (S)-1-Pyrroline-5-carboxylate. L-Proline + Quinone <=> (S)-1-Pyrroline-5-carboxylate + Hydroquinone (R01253, EC 1.5.5.2). Catalysed by RHH-type transcriptional regulator, proline utilization regulon repressor / proline dehydrogenase / delta 1-pyrroline-5-carboxylate dehydrogenase: putA (E6C72_28115).
2) (S)-1-Pyrroline-5-carboxylate <=> L-Glutamate 5-semialdehyde. L-Glutamate 5-semialdehyde <=> (S)-1-Pyrroline-5-carboxylate + H2O (R03314). Non-enzymatic.
3) L-Glutamate 5-semialdehyde <=> L-Glutamate. L-Glutamate 5-semialdehyde + NADP+ + H2O <=> L-Glutamate + NADPH + H+ (R13148, EC 1.2.1.88). Catalysed by RHH-type transcriptional regulator, proline utilization regulon repressor / proline dehydrogenase / delta 1-pyrroline-5-carboxylate dehydrogenase: putA.

[Reaction sequence 62]
1) UDP-glucose <=> UDP-glucuronate. UDP-glucose + H2O + 2 NAD+ <=> UDP-glucuronate + 2 NADH + 2 H+ (R00286, EC 1.1.1.22). Catalysed by UDPglucose 6-dehydrogenase: E6C72_25965.
2) UDP-glucuronate <=> UDP-D-galacturonate (R01385, EC 5.1.3.6). Catalysed by UDP-glucuronate 4-epimerase: E6C72_00955.

[Reaction sequence 63 (genes listed for only part of it)]
1) CO2 + D-Ribulose 1,5-bisphosphate <=> 3-Phospho-D-glycerate. Reaction R00024. No gene is listed for this step.
2) 3-Phospho-D-glycerate <=> 3-Phospho-D-glyceroyl phosphate. Reaction R01512 (E6C72_02940, pgk), as in step 7 of reaction sequence 8.
3) 3-Phospho-D-glyceroyl phosphate <=> D-Glyceraldehyde 3-phosphate. Reaction R01061 (gap), as in step 6 of reaction sequence 8.
4) D-Glyceraldehyde 3-phosphate <=> Glycerone phosphate. Reaction R01015 (E6C72_10065), as in step 5 of reaction sequence 8.
5) D-Glyceraldehyde 3-phosphate + Glycerone phosphate <=> D-Fructose 1,6-bisphosphate. Reaction R01068 (E6C72_08320), as in step 4 of reaction sequence 8.
6) D-Fructose 1,6-bisphosphate <=> D-Fructose 6-phosphate. Reaction R00762 (glpX), as in step 8 of reaction sequence 11.
7) D-Fructose 6-phosphate + D-Glyceraldehyde 3-phosphate <=> D-Erythrose 4-phosphate + D-Xylulose 5-phosphate. Reaction R01067 (tkt, E6C72_18370, E6C72_18375), as in step 1 of reaction sequence 29.
8) D-Erythrose 4-phosphate + Glycerone phosphate <=> Sedoheptulose 1,7-bisphosphate. Sedoheptulose 1,7-bisphosphate <=> Glycerone phosphate + D-Erythrose 4-phosphate (R01829, EC 4.1.2.13). Catalysed by fructose-bisphosphate aldolase, class I: E6C72_08320.
9) From the product of step 7: D-Erythrose 4-phosphate + D-Fructose 6-phosphate <=> Sedoheptulose 7-phosphate + D-Glyceraldehyde 3-phosphate. Reaction R08575 (fsa), as in step 2 of reaction sequence 29.
10) From the product of step 8: Sedoheptulose 1,7-bisphosphate <=> Sedoheptulose 7-phosphate. Sedoheptulose 1,7-bisphosphate + H2O <=> Sedoheptulose 7-phosphate + Orthophosphate (R01845, EC 3.1.3.11, 3.1.3.37). Catalysed by fructose-1,6-bisphosphatase II / sedoheptulose-1,7-bisphosphatase: glpX.
11) Sedoheptulose 7-phosphate + D-Glyceraldehyde 3-phosphate <=> D-Ribose 5-phosphate + D-Xylulose 5-phosphate. Reaction R01641 (tkt, E6C72_18370, E6C72_18375), as in step 3 of reaction sequence 29.
12) D-Ribose 5-phosphate <=> D-Ribulose 5-phosphate. Reaction R01056 (rpiB), as in step 5 of reaction sequence 29.
13) From the product of step 11: D-Xylulose 5-phosphate <=> D-Ribulose 5-phosphate. Reaction R01529 (E6C72_10810), as in step 4 of reaction sequence 29.
14) D-Ribulose 5-phosphate <=> D-Ribulose 1,5-bisphosphate. Reaction R01523. No gene is listed for this step.

[Reaction sequence 64 (genes listed for only part of it)]
1) Uroporphyrinogen III <=> Precorrin 2. 2 S-Adenosyl-L-methionine + Uroporphyrinogen III <=> 2 S-Adenosyl-L-homocysteine + Precorrin 2 (R03194, EC 2.1.1.107). Catalysed by uroporphyrin-III C-methyltransferase: cobA (E6C72_27075), cobA (E6C72_28960).
2) Precorrin 2 <=> Sirohydrochlorin. Precorrin 2 + NAD+ <=> Sirohydrochlorin + NADH + H+ (R03947, EC 1.3.1.76). Catalysed by precorrin-2 dehydrogenase: E6C72_08170.
3) Sirohydrochlorin <=> Cobalt-sirohydrochlorin. Reaction R05807. No gene is listed for this step.
4) Cobalt-sirohydrochlorin <=> Cobalt-factor III. Cobalt-sirohydrochlorin + S-Adenosyl-L-methionine <=> Cobalt-factor III + S-Adenosyl-L-homocysteine (R05808, EC 2.1.1.151). Catalysed by precorrin-2/cobalt-factor-2 C20-methyltransferase: E6C72_27035.
5) Cobalt-factor III <=> Cobalt-precorrin 4. S-Adenosyl-L-methionine + Cobalt-factor III + Reduced acceptor <=> S-Adenosyl-L-homocysteine + Cobalt-precorrin 4 + Acceptor (R11580, EC 2.1.1.272). Catalysed by precorrin-3B C17-methyltransferase / cobalt-factor III methyltransferase: cobJ (E6C72_27040).
6) Cobalt-precorrin 4 <=> Cobalt-precorrin 5A. Cobalt-precorrin 4 + S-Adenosyl-L-methionine <=> Cobalt-precorrin 5A + S-Adenosyl-L-homocysteine (R05810, EC 2.1.1.271). Catalysed by precorrin-4/cobalt-precorrin-4 C11-methyltransferase: cobM (E6C72_27065).
7) Cobalt-precorrin 5A <=> Cobalt-precorrin 5B. Cobalt-precorrin 5A + H2O <=> Cobalt-precorrin 5B + Acetaldehyde (R07772, EC 3.7.1.12). Catalysed by cobalt-precorrin 5A hydrolase: E6C72_27060.
8) Cobalt-precorrin 5B <=> Cobalt-precorrin 6. Cobalt-precorrin 5B + S-Adenosyl-L-methionine <=> Cobalt-precorrin 6 + S-Adenosyl-L-homocysteine (R07773, EC 2.1.1.195). Catalysed by cobalt-precorrin-5B (C1)-methyltransferase: E6C72_27070.
9) Cobalt-precorrin 6 <=> Cobalt-dihydro-precorrin 6. Cobalt-precorrin 6 + NADH + H+ <=> Cobalt-dihydro-precorrin 6 + NAD+ (R05812, EC 1.3.1.106). Catalysed by precorrin-6A/cobalt-precorrin-6A reductase: E6C72_27050.
10) Cobalt-dihydro-precorrin 6 <=> Cobalt-precorrin 7. Cobalt-dihydro-precorrin 6 + S-Adenosyl-L-methionine <=> Cobalt-precorrin 7 + S-Adenosyl-L-homocysteine + CO2 (R07774, EC 2.1.1.196). Catalysed by precorrin-6B C5,15-methyltransferase / cobalt-precorrin-6B C5,C15-methyltransferase: cbiE (E6C72_27055).
11) Cobalt-precorrin 7 <=> Cobalt-precorrin 8. Cobalt-precorrin 7 + S-Adenosyl-L-methionine <=> Cobalt-precorrin 8 + S-Adenosyl-L-homocysteine (R07775, EC 2.1.1.289). Catalysed by precorrin-6B C5,15-methyltransferase / cobalt-precorrin-6B C5,C15-methyltransferase: cbiE.
12) Cobalt-precorrin 8 <=> Cobyrinate (R05814, EC 5.4.99.60). Catalysed by precorrin-8X/cobalt-precorrin-8 methylmutase: E6C72_27030.
13) Cobyrinate <=> Cob(II)yrinate a,c diamide. Cobyrinate + 2 L-Glutamine + 2 ATP + 2 H2O <=> Cob(II)yrinate a,c diamide + 2 L-Glutamate + 2 ADP + 2 Orthophosphate (R05815, EC 6.3.5.11). Catalysed by cobyrinic acid a,c-diamide synthase: E6C72_27080.

[Reaction sequence 65 (genes listed for only part of it)]
1) GTP <=> Formamidopyrimidine nucleoside triphosphate. GTP + H2O <=> Formamidopyrimidine nucleoside triphosphate (R00428, EC 3.5.4.16). Catalysed by GTP cyclohydrolase IA: folE (E6C72_04175).
2) Formamidopyrimidine nucleoside triphosphate <=> 2,5-Diaminopyrimidine nucleoside triphosphate. Formamidopyrimidine nucleoside triphosphate + H2O <=> 2,5-Diaminopyrimidine nucleoside triphosphate + Formate (R05046, EC 3.5.4.16). Catalysed by GTP cyclohydrolase IA: folE.
3) 2,5-Diaminopyrimidine nucleoside triphosphate <=> 2,5-Diamino-6-(5'-triphosphoryl-3',4'-trihydroxy-2'-oxopentyl)-amino-4-oxopyrimidine (R05048, EC 3.5.4.16). Catalysed by GTP cyclohydrolase IA: folE.
4) 2,5-Diamino-6-(5'-triphosphoryl-3',4'-trihydroxy-2'-oxopentyl)-amino-4-oxopyrimidine <=> 7,8-Dihydroneopterin 3'-triphosphate. 7,8-Dihydroneopterin 3'-triphosphate + H2O <=> 2,5-Diamino-6-(5'-triphosphoryl-3',4'-trihydroxy-2'-oxopentyl)-amino-4-oxopyrimidine (R04639, EC 3.5.4.16). Catalysed by GTP cyclohydrolase IA: folE.
5) 7,8-Dihydroneopterin 3'-triphosphate <=> Dihydroneopterin phosphate. Reaction R04638. No gene is listed for this step.
6) Dihydroneopterin phosphate <=> 7,8-Dihydroneopterin. Reaction R04621. No gene is listed for this step.
7) 7,8-Dihydroneopterin <=> 6-(Hydroxymethyl)-7,8-dihydropterin. 7,8-Dihydroneopterin <=> Glycolaldehyde + 6-(Hydroxymethyl)-7,8-dihydropterin (R03504, EC 4.1.2.25). Catalysed by 7,8-dihydroneopterin aldolase/epimerase/oxygenase: E6C72_17115, E6C72_18290, E6C72_22350, E6C72_27180.
8) 6-(Hydroxymethyl)-7,8-dihydropterin <=> 6-Hydroxymethyl-7,8-dihydropterin diphosphate. ATP + 6-(Hydroxymethyl)-7,8-dihydropterin <=> AMP + 6-Hydroxymethyl-7,8-dihydropterin diphosphate (R03503, EC 2.7.6.3). Catalysed by 2-amino-4-hydroxy-6-hydroxymethyldihydropteridine diphosphokinase: folK (E6C72_17120).
9) From the product of step 7: 6-(Hydroxymethyl)-7,8-dihydropterin <=> Dihydropteroate. 6-(Hydroxymethyl)-7,8-dihydropterin + 4-Aminobenzoate <=> Dihydropteroate + H2O (R03066, EC 2.5.1.15). Catalysed by dihydropteroate synthase: folP (E6C72_28210).
10) From the product of step 8: 6-Hydroxymethyl-7,8-dihydropterin diphosphate <=> Dihydropteroate. 6-Hydroxymethyl-7,8-dihydropterin diphosphate + 4-Aminobenzoate <=> Diphosphate + Dihydropteroate (R03067, EC 2.5.1.15). Catalysed by dihydropteroate synthase: folP.
11) Dihydropteroate <=> Dihydrofolate. ATP + Dihydropteroate + L-Glutamate <=> ADP + Orthophosphate + Dihydrofolate (R02237, EC 6.3.2.12, 6.3.2.17). Catalysed by dihydrofolate synthase / folylpolyglutamate synthase: E6C72_05160.
12) Dihydrofolate <=> Tetrahydrofolate. Tetrahydrofolate + NAD+ <=> Dihydrofolate + NADH + H+ (R00936, EC 1.5.1.3). Catalysed by dihydrofolate reductase: E6C72_04505. Alternatively: Tetrahydrofolate + NADP+ <=> Dihydrofolate + NADPH + H+ (R00939, EC 1.5.1.3). Catalysed by dihydrofolate reductase: E6C72_04505.

[Reaction sequence 66 (genes listed for only part of it)]
1) beta-D-Glucose 6-phosphate <=> D-Glucono-1,5-lactone 6-phosphate. Reaction R02736 (zwf), as in step 1 of reaction sequence 36. Alternatively: beta-D-Glucose 6-phosphate + NAD+ <=> D-Glucono-1,5-lactone 6-phosphate + NADH + H+ (R10907, EC 1.1.1.363). Catalysed by glucose-6-phosphate 1-dehydrogenase: zwf.
2) D-Glucono-1,5-lactone 6-phosphate <=> 6-Phospho-D-gluconate. Reaction R02035 (E6C72_22640), as in step 2 of reaction sequence 36.
3) 6-Phospho-D-gluconate <=> D-Ribulose 5-phosphate. Reaction R01528 or R10221. No gene is listed for this step.
4) D-Ribulose 5-phosphate <=> D-Xylulose 5-phosphate. Reaction R01529 (E6C72_10810), as in step 4 of reaction sequence 29.
5) From the product of step 3: D-Ribulose 5-phosphate <=> D-Ribose 5-phosphate. Reaction R01056 (rpiB), as in step 5 of reaction sequence 29.
6) D-Ribose 5-phosphate + D-Xylulose 5-phosphate <=> Sedoheptulose 7-phosphate + D-Glyceraldehyde 3-phosphate. Reaction R01641 (tkt, E6C72_18370, E6C72_18375), as in step 3 of reaction sequence 29.
7) Sedoheptulose 7-phosphate + D-Glyceraldehyde 3-phosphate <=> D-Erythrose 4-phosphate + D-Fructose 6-phosphate. Reaction R08575 (fsa), as in step 2 of reaction sequence 29.
8) D-Erythrose 4-phosphate + D-Xylulose 5-phosphate <=> D-Fructose 6-phosphate + D-Glyceraldehyde 3-phosphate. Reaction R01067 (tkt, E6C72_18370, E6C72_18375), as in step 1 of reaction sequence 29.
9) D-Fructose 6-phosphate <=> alpha-D-Glucose 6-phosphate. Reaction R13199 (E6C72_07500), as in step 2 of reaction sequence 8.
10) alpha-D-Glucose 6-phosphate <=> beta-D-Glucose 6-phosphate (R02739, EC 5.3.1.9). Catalysed by glucose-6-phosphate isomerase: E6C72_07500.

[Reaction sequence 67 (genes listed for only part of it)]
1) Uroporphyrinogen III <=> Precorrin 2. Reaction R03194 (cobA), as in step 1 of reaction sequence 64.
2) Precorrin 2 <=> Precorrin 3A. S-Adenosyl-L-methionine + Precorrin 2 <=> S-Adenosyl-L-homocysteine + Precorrin 3A + H+ (R03948, EC 2.1.1.130). Catalysed by precorrin-2/cobalt-factor-2 C20-methyltransferase: E6C72_27035.
3) Precorrin 3A <=> Precorrin 3B. Precorrin 3A + Oxygen + NADH + H+ <=> Precorrin 3B + NAD+ + H2O (R05217, EC 1.14.13.83). Catalysed by precorrin-3B synthase: cobG (E6C72_27025).
4) Precorrin 3B <=> Precorrin 4. S-Adenosyl-L-methionine + Precorrin 3B <=> S-Adenosyl-L-homocysteine + Precorrin 4 (R05180, EC 2.1.1.131). Catalysed by precorrin-3B C17-methyltransferase / cobalt-factor III methyltransferase: cobJ.
5) Precorrin 4 <=> Precorrin 5. S-Adenosyl-L-methionine + Precorrin 4 <=> S-Adenosyl-L-homocysteine + Precorrin 5 (R05181, EC 2.1.1.133). Catalysed by precorrin-4/cobalt-precorrin-4 C11-methyltransferase: cobM.
6) Precorrin 5 <=> Precorrin 6X. Reaction R05219. No gene is listed for this step.
7) Precorrin 6X <=> Precorrin 6Y. Precorrin 6Y + NADP+ <=> Precorrin 6X + NADPH + H+ (R05150, EC 1.3.1.54). Catalysed by precorrin-6A/cobalt-precorrin-6A reductase: E6C72_27050.
8) Precorrin 6Y <=> Precorrin 8X. 2 S-Adenosyl-L-methionine + Precorrin 6Y <=> 2 S-Adenosyl-L-homocysteine + Precorrin 8X + CO2 (R05149, EC 2.1.1.132). Catalysed by precorrin-6B C5,15-methyltransferase / cobalt-precorrin-6B C5,C15-methyltransferase: cbiE.
9) Precorrin 8X <=> Hydrogenobyrinate (R05177, EC 5.4.99.61). Catalysed by precorrin-8X/cobalt-precorrin-8 methylmutase: E6C72_27030.
10) Hydrogenobyrinate <=> Hydrogenobyrinate a,c diamide. Hydrogenobyrinate + 2 L-Glutamine + 2 ATP + 2 H2O <=> Hydrogenobyrinate a,c diamide + 2 Orthophosphate + 2 L-Glutamate + 2 ADP (R05224, EC 6.3.5.9). Catalysed by cobyrinic acid a,c-diamide synthase: E6C72_27080.
11) Hydrogenobyrinate a,c diamide <=> Cob(II)yrinate a,c diamide. Hydrogenobyrinate a,c diamide + Cobalt ion + ATP + H2O <=> Cob(II)yrinate a,c diamide + Orthophosphate + ADP + H+ (R05227, EC 6.6.1.2). Catalysed by cobaltochelatase CobN: cobN (E6C72_27020); cobaltochelatase CobS: cobS (E6C72_04800); cobaltochelatase CobT: cobT (E6C72_04795).

[Reaction sequence 68 (genes listed for only part of it)]
1) UDP-N-acetyl-alpha-D-glucosamine <=> UDP-3-O-(3-hydroxytetradecanoyl)-N-acetylglucosamine. (3R)-3-Hydroxytetradecanoyl-[acyl-carrier protein] + UDP-N-acetyl-alpha-D-glucosamine <=> Acyl-carrier protein + UDP-3-O-(3-hydroxytetradecanoyl)-N-acetylglucosamine (R04567, EC 2.3.1.129). Catalysed by UDP-N-acetylglucosamine acyltransferase: lpxA (E6C72_11260).
2) UDP-3-O-(3-hydroxytetradecanoyl)-N-acetylglucosamine <=> UDP-3-O-(3-hydroxytetradecanoyl)-D-glucosamine. UDP-3-O-(3-hydroxytetradecanoyl)-N-acetylglucosamine + H2O <=> UDP-3-O-(3-hydroxytetradecanoyl)-D-glucosamine + Acetate (R04587, EC 3.5.1.108). Catalysed by UDP-3-O-[3-hydroxymyristoyl] N-acetylglucosamine deacetylase: E6C72_00400.
3) UDP-3-O-(3-hydroxytetradecanoyl)-D-glucosamine <=> UDP-2,3-bis(3-hydroxytetradecanoyl)glucosamine. UDP-3-O-(3-hydroxytetradecanoyl)-D-glucosamine + (3R)-3-Hydroxytetradecanoyl-[acyl-carrier protein] <=> UDP-2,3-bis(3-hydroxytetradecanoyl)glucosamine + Acyl-carrier protein (R04550, EC 2.3.1.191). Catalysed by UDP-3-O-[3-hydroxymyristoyl] glucosamine N-acyltransferase: lpxD (E6C72_02120).
4) UDP-2,3-bis(3-hydroxytetradecanoyl)glucosamine <=> Lipid X. UDP-2,3-bis(3-hydroxytetradecanoyl)glucosamine + H2O <=> UMP + Lipid X (R04549, EC 3.6.1.54). Catalysed by UDP-2,3-diacylglucosamine hydrolase: E6C72_11255.
5) UDP-2,3-bis(3-hydroxytetradecanoyl)glucosamine + Lipid X <=> Lipid A disaccharide. UDP-2,3-bis(3-hydroxytetradecanoyl)glucosamine + Lipid X <=> UDP + Lipid A disaccharide (R04606, EC 2.4.1.182). Catalysed by lipid-A-disaccharide synthase: lpxB (E6C72_11250).
6) Lipid A disaccharide <=> 2,3,2'3'-Tetrakis(3-hydroxytetradecanoyl)-D-glucosaminyl-1,6-beta-D-glucosamine 1,4'-bisphosphate. ATP + Lipid A disaccharide <=> ADP + 2,3,2'3'-Tetrakis(3-hydroxytetradecanoyl)-D-glucosaminyl-1,6-beta-D-glucosamine 1,4'-bisphosphate (R04657, EC 2.7.1.130). Catalysed by tetraacyldisaccharide 4'-kinase: E6C72_07190.
7) 2,3,2'3'-Tetrakis(3-hydroxytetradecanoyl)-D-glucosaminyl-1,6-beta-D-glucosamine 1,4'-bisphosphate <=> 3-Deoxy-D-manno-octulosonyl-lipid IV(A). 2,3,2'3'-Tetrakis(3-hydroxytetradecanoyl)-D-glucosaminyl-1,6-beta-D-glucosamine 1,4'-bisphosphate + CMP-3-deoxy-D-manno-octulosonate <=> 3-Deoxy-D-manno-octulosonyl-lipid IV(A) + CMP (R04658, EC 2.4.99.12). Catalysed by 3-deoxy-D-manno-octulosonic-acid transferase: E6C72_07185.
8) 3-Deoxy-D-manno-octulosonyl-lipid IV(A) <=> KDO2-lipid IVA. 3-Deoxy-D-manno-octulosonyl-lipid IV(A) + CMP-3-deoxy-D-manno-octulosonate <=> KDO2-lipid IVA + CMP (R05074, EC 2.4.99.13). Catalysed by 3-deoxy-D-manno-octulosonic-acid transferase: E6C72_07185.
9) KDO2-lipid IVA <=> Lauroyl-KDO2-lipid IV(A). Dodecanoyl-[acyl-carrier protein] + KDO2-lipid IVA <=> Lauroyl-KDO2-lipid IV(A) + Acyl-carrier protein (R05146, EC 2.3.1.241). Catalysed by Kdo2-lipid IVA lauroyltransferase/acyltransferase: E6C72_07195.
10) Lauroyl-KDO2-lipid IV(A) <=> KDO2-lipid A. Reaction R05075. No gene is listed for this step.

[Reaction sequence 69 (genes listed for only part of it)]
1) GTP <=> 2,5-Diamino-6-(5-phospho-D-ribosylamino)pyrimidin-4(3H)-one. GTP + 4 H2O <=> Formate + 2,5-Diamino-6-(5-phospho-D-ribosylamino)pyrimidin-4(3H)-one + 2 Orthophosphate (R00425, EC 3.5.4.25). Catalysed by GTP cyclohydrolase II: ribA (E6C72_05510); 3,4-dihydroxy 2-butanone 4-phosphate synthase / GTP cyclohydrolase II: ribB (E6C72_08580).
2) 2,5-Diamino-6-(5-phospho-D-ribosylamino)pyrimidin-4(3H)-one <=> 5-Amino-6-(5'-phosphoribosylamino)uracil. 2,5-Diamino-6-(5-phospho-D-ribosylamino)pyrimidin-4(3H)-one + H2O <=> 5-Amino-6-(5'-phosphoribosylamino)uracil + Ammonia (R03459, EC 3.5.4.26). Catalysed by diaminohydroxyphosphoribosylaminopyrimidine deaminase / 5-amino-6-(5-phosphoribosylamino)uracil reductase: ribD (E6C72_08590).
3) 5-Amino-6-(5'-phosphoribosylamino)uracil <=> 5-Amino-6-(5'-phospho-D-ribitylamino)uracil. 5-Amino-6-(5'-phospho-D-ribitylamino)uracil + NADP+ <=> 5-Amino-6-(5'-phosphoribosylamino)uracil + NADPH + H+ (R03458, EC 1.1.1.193). Catalysed by diaminohydroxyphosphoribosylaminopyrimidine deaminase / 5-amino-6-(5-phosphoribosylamino)uracil reductase: ribD.
4) 5-Amino-6-(5'-phospho-D-ribitylamino)uracil <=> 5-Amino-6-(1-D-ribitylamino)uracil. Reaction R07280. No gene is listed for this step.
5) New starting compound: D-Ribulose 5-phosphate <=> L-3,4-Dihydroxybutan-2-one 4-phosphate. D-Ribulose 5-phosphate <=> L-3,4-Dihydroxybutan-2-one 4-phosphate + Formate (R07281, EC 4.1.99.12). Catalysed by 3,4-dihydroxy 2-butanone 4-phosphate synthase: ribB (E6C72_22085); 3,4-dihydroxy 2-butanone 4-phosphate synthase / GTP cyclohydrolase II: ribB.
6) 5-Amino-6-(1-D-ribitylamino)uracil + L-3,4-Dihydroxybutan-2-one 4-phosphate <=> 6,7-Dimethyl-8-(D-ribityl)lumazine. 5-Amino-6-(1-D-ribitylamino)uracil + L-3,4-Dihydroxybutan-2-one 4-phosphate <=> 6,7-Dimethyl-8-(D-ribityl)lumazine + 2 H2O + Orthophosphate (R04457, EC 2.5.1.78). Catalysed by 6,7-dimethyl-8-ribityllumazine synthase: ribH (E6C72_08575), E6C72_14325.
7) 6,7-Dimethyl-8-(D-ribityl)lumazine <=> Riboflavin. 2 6,7-Dimethyl-8-(D-ribityl)lumazine <=> Riboflavin + 5-Amino-6-(1-D-ribitylamino)uracil (R00066, EC 2.5.1.9). Catalysed by riboflavin synthase: E6C72_08585.
8) Riboflavin <=> FMN. ATP + Riboflavin <=> ADP + FMN (R00549, EC 2.7.1.26). Catalysed by riboflavin kinase / FMN adenylyltransferase: E6C72_07090.
9) FMN <=> FAD. ATP + FMN <=> Diphosphate + FAD (R00161, EC 2.7.7.2). Catalysed by riboflavin kinase / FMN adenylyltransferase: E6C72_07090.

[Reaction sequence 70]
1) ADP <=> dADP. dADP + Thioredoxin disulfide + H2O <=> Thioredoxin + ADP (R02017, EC 1.17.4.1). Catalysed by ribonucleoside-diphosphate reductase alpha chain: E6C72_03140.
2) dADP <=> dATP. ATP + dADP <=> ADP + dATP (R01137, EC 2.7.4.6). Catalysed by nucleoside-diphosphate kinase: E6C72_12095.
3) New starting compound: GDP <=> dGDP. dGDP + Thioredoxin disulfide + H2O <=> GDP + Thioredoxin (R02019, EC 1.17.4.1). Catalysed by ribonucleoside-diphosphate reductase alpha chain: E6C72_03140.
4) dGDP <=> dGTP. ATP + dGDP <=> ADP + dGTP (R01857, EC 2.7.4.6). Catalysed by nucleoside-diphosphate kinase: E6C72_12095.
5) New starting compound: CDP <=> dCDP. dCDP + Thioredoxin disulfide + H2O <=> Thioredoxin + CDP (R02024, EC 1.17.4.1). Catalysed by ribonucleoside-diphosphate reductase alpha chain: E6C72_03140.
6) dCDP <=> dCTP. ATP + dCDP <=> ADP + dCTP (R02326, EC 2.7.4.6). Catalysed by nucleoside-diphosphate kinase: E6C72_12095.
7) New starting compound: UDP <=> dUDP. dUDP + Thioredoxin disulfide + H2O <=> Thioredoxin + UDP (R02018, EC 1.17.4.1). Catalysed by ribonucleoside-diphosphate reductase alpha chain: E6C72_03140.
8) dUDP <=> dUTP. ATP + dUDP <=> ADP + dUTP (R02331, EC 2.7.4.6). Catalysed by nucleoside-diphosphate kinase: E6C72_12095.

[Reaction sequence 71 (genes listed for only part of it)]
1) D-Glyceraldehyde 3-phosphate + Pyruvate <=> 1-Deoxy-D-xylulose 5-phosphate. Pyruvate + D-Glyceraldehyde 3-phosphate <=> 1-Deoxy-D-xylulose 5-phosphate + CO2 (R05636, EC 2.2.1.7). Catalysed by 1-deoxy-D-xylulose-5-phosphate synthase: E6C72_18770.
2) 1-Deoxy-D-xylulose 5-phosphate <=> 2-C-Methyl-D-erythritol 4-phosphate. 2-C-Methyl-D-erythritol 4-phosphate + NADP+ <=> 1-Deoxy-D-xylulose 5-phosphate + NADPH + H+ (R05688, EC 1.1.1.267). Catalysed by 1-deoxy-D-xylulose-5-phosphate reductoisomerase: E6C72_11285.
3) 2-C-Methyl-D-erythritol 4-phosphate <=> 4-(Cytidine 5'-diphospho)-2-C-methyl-D-erythritol. 2-C-Methyl-D-erythritol 4-phosphate + CTP <=> 4-(Cytidine 5'-diphospho)-2-C-methyl-D-erythritol + Diphosphate (R05633, EC 2.7.7.60). Catalysed by 2-C-methyl-D-erythritol 4-phosphate cytidylyltransferase / 2-C-methyl-D-erythritol 2,4-cyclodiphosphate synthase: E6C72_10730.
4) 4-(Cytidine 5'-diphospho)-2-C-methyl-D-erythritol <=> 2-Phospho-4-(cytidine 5'-diphospho)-2-C-methyl-D-erythritol. 4-(Cytidine 5'-diphospho)-2-C-methyl-D-erythritol + ATP <=> 2-Phospho-4-(cytidine 5'-diphospho)-2-C-methyl-D-erythritol + ADP (R05634, EC 2.7.1.148). Catalysed by 4-diphosphocytidyl-2-C-methyl-D-erythritol kinase: E6C72_29460.
5) 2-Phospho-4-(cytidine 5'-diphospho)-2-C-methyl-D-erythritol <=> 2-C-Methyl-D-erythritol 2,4-cyclodiphosphate. 2-Phospho-4-(cytidine 5'-diphospho)-2-C-methyl-D-erythritol <=> 2-C-Methyl-D-erythritol 2,4-cyclodiphosphate + CMP (R05637, EC 4.6.1.12). Catalysed by 2-C-methyl-D-erythritol 4-phosphate cytidylyltransferase / 2-C-methyl-D-erythritol 2,4-cyclodiphosphate synthase: E6C72_10730.
6) 2-C-Methyl-D-erythritol 2,4-cyclodiphosphate <=> 1-Hydroxy-2-methyl-2-butenyl 4-diphosphate. 2-C-Methyl-D-erythritol 2,4-cyclodiphosphate + 2 Reduced ferredoxin <=> 1-Hydroxy-2-methyl-2-butenyl 4-diphosphate + H2O + 2 Oxidized ferredoxin (R08689, EC 1.17.7.1). Catalysed by (E)-4-hydroxy-3-methylbut-2-enyl-diphosphate synthase: ispG (E6C72_03900). Alternatively: 1-Hydroxy-2-methyl-2-butenyl 4-diphosphate + H2O + Oxidized flavodoxin <=> 2-C-Methyl-D-erythritol 2,4-cyclodiphosphate + Reduced flavodoxin (R10859, EC 1.17.7.3). Catalysed by (E)-4-hydroxy-3-methylbut-2-enyl-diphosphate synthase: ispG.
7) 1-Hydroxy-2-methyl-2-butenyl 4-diphosphate <=> Isopentenyl diphosphate. 1-Hydroxy-2-methyl-2-butenyl 4-diphosphate + 2 Reduced ferredoxin + 2 H+ <=> Isopentenyl diphosphate + 2 Oxidized ferredoxin + H2O (R05884, EC 1.17.7.4). Catalysed by 4-hydroxy-3-methylbut-2-en-1-yl diphosphate reductase: ispH (E6C72_11135).
8) Isopentenyl diphosphate <=> Dimethylallyl diphosphate. Reaction R01123. No gene is listed for this step.

[Reaction sequence 72 (genes listed for only part of it)]
1) Malonyl-[acyl-carrier protein] <=> Malonyl-[acp] methyl ester. Reaction R09543. No gene is listed for this step.
2) Malonyl-[acp] methyl ester <=> 3-Ketoglutaryl-[acp] methyl ester. Malonyl-[acp] methyl ester + Malonyl-[acyl-carrier protein] <=> 3-Ketoglutaryl-[acp] methyl ester + CO2 + Acyl-carrier protein (R10115, EC 2.3.1.179, 2.3.1.41). Catalysed by 3-oxoacyl-[acyl-carrier-protein] synthase I: E6C72_23560; 3-oxoacyl-[acyl-carrier-protein] synthase II: fabF.
3) 3-Ketoglutaryl-[acp] methyl ester <=> 3-Hydroxyglutaryl-[acp] methyl ester. 3-Ketoglutaryl-[acp] methyl ester + NADPH + H+ <=> 3-Hydroxyglutaryl-[acp] methyl ester + NADP+ (R10116, EC 1.1.1.100). Catalysed by 3-oxoacyl-[acyl-carrier protein] reductase: E6C72_09785, fabG, E6C72_12940, E6C72_24305, E6C72_27160, E6C72_28060.
4) 3-Hydroxyglutaryl-[acp] methyl ester <=> Enoylglutaryl-[acp] methyl ester. 3-Hydroxyglutaryl-[acp] methyl ester <=> Enoylglutaryl-[acp] methyl ester + H2O (R10117, EC 4.2.1.59). Catalysed by 3-hydroxyacyl-[acyl-carrier-protein] dehydratase: fabZ.
5) Enoylglutaryl-[acp] methyl ester <=> Glutaryl-[acp] methyl ester. Enoylglutaryl-[acp] methyl ester + NADPH + H+ <=> Glutaryl-[acp] methyl ester + NADP+ (R10118, EC 1.3.1.10). Catalysed by enoyl-[acyl-carrier protein] reductase I: fabI.
6) Glutaryl-[acp] methyl ester <=> 3-Ketopimeloyl-[acp] methyl ester. Glutaryl-[acp] methyl ester + Malonyl-[acyl-carrier protein] <=> 3-Ketopimeloyl-[acp] methyl ester + CO2 + Acyl-carrier protein (R10119, EC 2.3.1.179, 2.3.1.41). Catalysed by 3-oxoacyl-[acyl-carrier-protein] synthase I: E6C72_23560; 3-oxoacyl-[acyl-carrier-protein] synthase II: fabF.
7) 3-Ketopimeloyl-[acp] methyl ester <=> 3-Hydroxypimeloyl-[acp] methyl ester. 3-Ketopimeloyl-[acp] methyl ester + NADPH + H+ <=> 3-Hydroxypimeloyl-[acp] methyl ester + NADP+ (R10120, EC 1.1.1.100). Catalysed by 3-oxoacyl-[acyl-carrier protein] reductase: E6C72_09785, fabG, E6C72_12940, E6C72_24305, E6C72_27160, E6C72_28060.
8) 3-Hydroxypimeloyl-[acp] methyl ester <=> Enoylpimeloyl-[acp] methyl ester. 3-Hydroxypimeloyl-[acp] methyl ester <=> Enoylpimeloyl-[acp] methyl ester + H2O (R10121, EC 4.2.1.59). Catalysed by 3-hydroxyacyl-[acyl-carrier-protein] dehydratase: fabZ.
9) Enoylpimeloyl-[acp] methyl ester <=> Pimeloyl-[acyl-carrier protein] methyl ester. Enoylpimeloyl-[acp] methyl ester + NADPH + H+ <=> Pimeloyl-[acyl-carrier protein] methyl ester + NADP+ (R10122, EC 1.3.1.10). Catalysed by enoyl-[acyl-carrier protein] reductase I: fabI.
10) Pimeloyl-[acyl-carrier protein] methyl ester <=> Pimeloyl-[acyl-carrier protein]. Reaction R09725. No gene is listed for this step.

[Reaction sequence 73 (genes listed for only part of it)]
1) Chorismate <=> 4-Hydroxybenzoate. Reaction R01302. No gene is listed for this step.
2) 4-Hydroxybenzoate + all-trans-Polyprenyl diphosphate <=> 4-Hydroxy-3-polyprenylbenzoate. all-trans-Polyprenyl diphosphate + 4-Hydroxybenzoate <=> 4-Hydroxy-3-polyprenylbenzoate + Diphosphate (R05000, EC 2.5.1.39). Catalysed by 4-hydroxybenzoate polyprenyltransferase: E6C72_07785.
3) 4-Hydroxy-3-polyprenylbenzoate <=> 2-Polyprenylphenol. 2-Polyprenylphenol + CO2 <=> 4-Hydroxy-3-polyprenylbenzoate (R04985, EC 4.1.1.98). Catalysed by 4-hydroxy-3-polyprenylbenzoate decarboxylase: E6C72_01500; flavin prenyltransferase: E6C72_11855.
4) 2-Polyprenylphenol <=> 2-Polyprenyl-6-hydroxyphenol. Reaction R08768. No gene is listed for this step.
5) 2-Polyprenyl-6-hydroxyphenol <=> 2-Polyprenyl-6-methoxyphenol. 2-Polyprenyl-6-hydroxyphenol + S-Adenosyl-L-methionine <=> 2-Polyprenyl-6-methoxyphenol + S-Adenosyl-L-homocysteine (R08769, EC 2.1.1.222). Catalysed by 2-polyprenyl-6-hydroxyphenyl methylase / 3-demethylubiquinone-9 3-methyltransferase: ubiG (E6C72_05010).
6) 2-Polyprenyl-6-methoxyphenol <=> 2-Methoxy-6-all-trans-polyprenyl-1,4-benzoquinol. 2-Polyprenyl-6-methoxyphenol + Oxygen <=> 2-Methoxy-6-all-trans-polyprenyl-1,4-benzoquinol + H2O (R12658, EC 1.14.13.-). Catalysed by 2-octaprenyl-6-methoxyphenol hydroxylase: E6C72_26475.
7) 2-Methoxy-6-all-trans-polyprenyl-1,4-benzoquinol <=> 5-Methoxy-2-methyl-3-(all-trans-polyprenyl)benzene-1,4-diol. S-Adenosyl-L-methionine + 2-Methoxy-6-all-trans-polyprenyl-1,4-benzoquinol <=> S-Adenosyl-L-homocysteine + 5-Methoxy-2-methyl-3-(all-trans-polyprenyl)benzene-1,4-diol (R09737, EC 2.1.1.201). Catalysed by demethylmenaquinone methyltransferase / 2-methoxy-6-polyprenyl-1,4-benzoquinol methylase: E6C72_05675, E6C72_23525.

This pathway is Metabolic pathways - Azospirillum sp. TSH100.
KEGG pathway azs01100
